One subsystem of sazorense (SophiaSantos/DesignOptimizationMicrobialCommunities), a genome-scale metabolic model of an organism or community that the file does not name: 10 reactions.
The model file names no subsystems; reactions are grouped by the subsystem or pathway that their identifiers have in BiGG, VMH, KEGG or MetaCyc, so a group may be only a fragment of its pathway.

- NADPH + 1-Deoxy-D-xylulose 5-phosphate + H+ <=> NADP+ + 2-C-Methyl-D-erythritol 4-phosphate in the cytoplasmic. 1-Deoxy-D-xylulose 5-phosphate + NADPH + H+ <=> 2-C-Methyl-D-erythritol 4-phosphate + NADP+, no gene assigned.
- CTP + 2-C-Methyl-D-erythritol 4-phosphate <=> Diphosphate + 4-(Cytidine 5'-diphospho)-2-C-methyl-D-erythritol in the cytoplasmic. 2-C-Methyl-D-erythritol 4-phosphate + CTP <=> 4-(Cytidine 5'-diphospho)-2-C-methyl-D-erythritol + Diphosphate, no gene assigned.
- 4-(Cytidine 5'-diphospho)-2-C-methyl-D-erythritol + ATP <=> ADP + 2-Phospho-4-(cytidine 5'-diphospho)-2-C-methyl-D-erythritol in the cytoplasmic. 4-(Cytidine 5'-diphospho)-2-C-methyl-D-erythritol + ATP <=> 2-Phospho-4-(cytidine 5'-diphospho)-2-C-methyl-D-erythritol + ADP, no gene assigned.
- 2-Phospho-4-(cytidine 5'-diphospho)-2-C-methyl-D-erythritol => 2-C-Methyl-D-erythritol 2,4-cyclodiphosphate + CMP in the cytoplasmic. 2-Phospho-4-(cytidine 5'-diphospho)-2-C-methyl-D-erythritol => 2-C-Methyl-D-erythritol 2,4-cyclodiphosphate + CMP, no gene assigned.
- 2-C-Methyl-D-erythritol 2,4-cyclodiphosphate + 2 Reduced ferredoxin + 2 H+ <=> 1-Hydroxy-2-methyl-2-butenyl 4-diphosphate + 2 Oxidized ferredoxin + H2O in the cytoplasmic. 2-C-Methyl-D-erythritol 2,4-cyclodiphosphate + 2 Reduced ferredoxin <=> 1-Hydroxy-2-methyl-2-butenyl 4-diphosphate + H2O + 2 Oxidized ferredoxin, no gene assigned.
- 1-Hydroxy-2-methyl-2-butenyl 4-diphosphate + 2 Reduced ferredoxin + 2 H+ => Isopentenyl diphosphate + 2 Oxidized ferredoxin + H2O in the cytoplasmic. 1-Hydroxy-2-methyl-2-butenyl 4-diphosphate + 2 Reduced ferredoxin + 2 H+ => Isopentenyl diphosphate + 2 Oxidized ferredoxin + H2O, no gene assigned.
- Geranyl diphosphate + Isopentenyl diphosphate => Diphosphate + trans,trans-Farnesyl diphosphate in the cytoplasmic. Geranyl diphosphate + Isopentenyl diphosphate => Diphosphate + trans,trans-Farnesyl diphosphate, no gene assigned.
- 8 Isopentenyl diphosphate + trans,trans-Farnesyl diphosphate <=> 8 Diphosphate + di-trans,poly-cis-Undecaprenyl diphosphate in the cytoplasmic. trans,trans-Farnesyl diphosphate + 8 Isopentenyl diphosphate <=> di-trans,poly-cis-Undecaprenyl diphosphate + 8 Diphosphate, no gene assigned.
- Dimethylallyl diphosphate + Isopentenyl diphosphate => Geranyl diphosphate + Diphosphate in the cytoplasmic. Dimethylallyl diphosphate + Isopentenyl diphosphate => Diphosphate + Geranyl diphosphate, no gene assigned.
- 1-Hydroxy-2-methyl-2-butenyl 4-diphosphate + 2 Reduced ferredoxin + 2 H+ => Dimethylallyl diphosphate + 2 Oxidized ferredoxin + H2O in the cytoplasmic. 1-Hydroxy-2-methyl-2-butenyl 4-diphosphate + 2 Reduced ferredoxin + 2 H+ => Dimethylallyl diphosphate + 2 Oxidized ferredoxin + H2O, no gene assigned.

Subsystem: Terpenoid backbone biosynthesis